# Cardiolipin Biosynthesis CL(14:0/20:2(11Z,14Z)/22:6(4Z,7Z,10Z,13Z,16Z,19Z)/16:0) (SMP0201845)

Organism: Homo sapiens
Category: Metabolic

## Summary
Cardiolipin (CL) is an important component of the inner mitochondrial membrane where it constitutes about 20% of the total lipid composition. It is essential for the optimal function of numerous enzymes that are involved in mitochondrial energy metabolism (Wikipedia). Cardiolipin biosynthesis occurs mainly in the mitochondria, but there also exists an alternative synthesis route for CDP-diacylglycerol that takes place in the endoplasmic reticulum. This second route may supplement this pathway. All membrane-localized enzymes are coloured dark green in the image. First, dihydroxyacetone phosphate (or glycerone phosphate) from glycolysis is used by the cytosolic enzyme glycerol-3-phosphate dehydrogenase [NAD(+)] to synthesize sn-glycerol 3-phosphate. Second, the mitochondrial outer membrane enzyme glycerol-3-phosphate acyltransferase esterifies an acyl-group to the sn-1 position of sn-glycerol 3-phosphate to form 1-acyl-sn-glycerol 3-phosphate (lysophosphatidic acid or LPA). Third, the enzyme 1-acyl-sn-glycerol-3-phosphate acyltransferase converts LPA into phosphatidic acid (PA or 1,2-diacyl-sn-glycerol 3-phosphate) by esterifying an acyl-group to the sn-2 position of the glycerol backbone. PA is then transferred to the inner mitochondrial membrane to continue cardiolipin synthesis. Fourth, magnesium-dependent phosphatidate cytidylyltransferase catalyzes the conversion of PA into CDP-diacylglycerol. Fifth, CDP-diacylglycerol--glycerol-3-phosphate 3-phosphatidyltransferase synthesizes phosphatidylglycerophosphate (PGP). Sixth, phosphatidylglycerophosphatase and protein-tyrosine phosphatase dephosphorylates PGP to form phosphatidylglycerol (PG). Last, cardiolipin synthase catalyzes the synthesis of cardiolipin by transferring a phosphatidyl group from a second CDP-diacylglycerol to PG. It requires a divalent metal cation cofactor.

## Reactions among these elements
1. Dihydroxyacetone phosphate + NADH => Glycerol 3-phosphate + NAD; catalysed by Glycerol-3-phosphate dehydrogenase [NAD(+)], cytoplasmic (GPD1)
2. Tetradecanoyl-CoA  + Glycerol 3-phosphate => Coenzyme A + LysoPA(14:0/0:0); catalysed by Glycerol-3-phosphate acyltransferase (GPAM), glycerol-3-phosphate acyltransferase
3. LysoPA(14:0/0:0) + Eicosadienoyl-CoA => Coenzyme A + PA(14:0/20:2(11Z,14Z)); catalysed by 1-Acyl-sn-glycerol-3-phosphate acyltransferase epsilon

## Proteins
Glycerol-3-phosphate dehydrogenase [NAD(+)], cytoplasmic (GPD1, P21695); 1-Acyl-sn-glycerol-3-phosphate acyltransferase epsilon (AGPAT5, Q9NUQ2); Phosphatidate cytidylyltransferase 2 (CDS2, O95674); CDP-diacylglycerol--glycerol-3-phosphate 3-phosphatidyltransferase, mitochondrial (PGS1, Q32NB8); Phosphatidylglycerophosphatase and protein-tyrosine phosphatase 1 (PTPMT1, Q8WUK0); Cardiolipin synthase (CRLS1, Q9UJA2); Glycerol-3-phosphate acyltransferase

## Genes in the diagram
GPAM

## Metabolites
CDP-DG(22:6(4Z,7Z,10Z,13Z,16Z,19Z)/16:0); Coenzyme A; Cytidine monophosphate; Cytidine triphosphate; Dihydroxyacetone phosphate; Eicosadienoyl-CoA; Glycerol 3-phosphate; Hydrogen Ion; LysoPA(14:0/0:0); NAD; NADH; PA(14:0/20:2(11Z,14Z)); PG(16:0/16:0); Phosphate; Pyrophosphate; Tetradecanoyl-CoA ; Water

## References
PMID 16678169, PMID 21173190, PMID 22409430, PMID 18238778, PMID 16460752, PMID 24549054, PMID 7772607, PMID 14702039, PMID 17974005